One subsystem of AGORA2 Bacteroides dorei ERR2230082, a genome-scale metabolic model of Bacteroides dorei ERR2230082, version 2.01: 5 reactions and 6 genes.

1. Glycolaldehyde dehydrogenase, EC 1.2.1.21
   glycolaldehyde + H2O + NAD+ ⇌ glycolate + 2 H+ + NADH  (cytosol)
   Genes: ERR2230082.contigs.RAST.CDS.2217

2. Glycolate dehydrogenase (NAD), EC 1.1.1.26
   glyoxylate + H+ + NADH → glycolate + NAD+  (cytosol)
   Genes: ERR2230082.contigs.RAST.CDS.729 and ERR2230082.contigs.RAST.CDS.729

3. Glycolate Dehydrogenase (NADP), EC 1.1.1.79
   glyoxylate + H+ + NADPH → glycolate + NADP+  (cytosol)
   Genes: ERR2230082.contigs.RAST.CDS.729 and ERR2230082.contigs.RAST.CDS.729

4. lacaldehyde reductase (S-propane-1,2-diol forming), EC 1.1.1.77
   H+ + (S)-lactaldehyde + NADH ⇌ (S)-propane-1,2-diol + NAD+  (cytosol)
   Genes: ERR2230082.contigs.RAST.CDS.1031

5. Phosphoglycolate Phosphatase, EC 3.1.3.18
   2-phosphonatoglycolate(3-) + H2O → glycolate + phosphate  (cytosol)
   Genes: ERR2230082.contigs.RAST.CDS.3467 or ERR2230082.contigs.RAST.CDS.4693 or ERR2230082.contigs.RAST.CDS.1526

Subsystem: Glyoxylate and dicarboxylate metabolism